SRR9275158.asm1 (Gibbons-Lab/2021_microbiome_course_data): Pyruvate metabolism
Organism: an organism or community that the file does not name
17 reactions and 23 genes.
The model file names no subsystems; reactions are grouped by the subsystem or pathway that their identifiers have in BiGG, VMH, KEGG or MetaCyc, so a group may be only a fragment of its pathway.

- Acetate + ATP <-> Acetyl-adenylate + Diphosphate in the cytosol. AADb, encoded by k141_3_64.
- Acetyl-adenylate + CoA <-> Acetyl-CoA + AMP in the cytosol. AADa, encoded by k141_3_64.
- Acetaldehyde + CoA + NAD+ <-> Acetyl-CoA + H+ + NADH in the cytosol. Acetaldehyde dehydrogenase (acetylating) (EC 1.2.1.10), encoded by k141_173_13 or k141_18_2.
- Acetyl-CoA + Phosphate <-> Acetyl phosphate + CoA in the cytosol. Phosphotransacetylase (EC 2.3.1.8), encoded by k141_109_5 or k141_137_103 or k141_97_138.
- Acetate + ATP <-> Acetyl phosphate + ADP in the cytosol. Acetate kinase (EC 2.7.2.1, 2.7.2.15), encoded by k141_97_139 or k141_98_98.
- Acetate + Succinyl-CoA <-> Acetyl-CoA + Succinate in the cytosol. Succinyl-CoA:acetate CoA transferase (EC 2.8.3.18), encoded by k141_50_125.
- Acetate + ATP + CoA -> Acetyl-CoA + AMP + Diphosphate in the cytosol. Acetyl-CoA synthetase (EC 6.2.1.1), encoded by k141_176_29 or k141_3_64.
- Acetol cytosol + H+ + NADPH -> (S)-Propane-1,2-diol + NADP+ in the cytosol. Aldose reductase (acetol), encoded by k141_173_13.
- D-Lactate + NAD+ <-> H+ + NADH + Pyruvate in the cytosol. D-lactate dehydrogenase (EC 1.1.1.28), encoded by k141_57_5.
- D-3-Amino-isobutanoate + Pyruvate <-> 2-Methyl-3-oxopropanoate + L-Alanine in the cytosol. D3AIBT, no gene assigned.
- CoA + Pyruvate -> Acetyl-CoA + Formate in the cytosol. Pyruvate formate lyase (EC 2.3.1.54), encoded by k141_101_32 or k141_77_69 or (k141_101_31 and k141_101_32) or (k141_77_68 and k141_77_69).
- CoA + Flavodoxin (oxidized) - obsolete + H+ + Pyruvate -> Acetyl-CoA + CO2 + Flavodoxin (reduced) - obsolete in the cytosol. Pyruvate flavodoxin oxidoreductase (EC 1.2.7.-, 1.2.7.1), encoded by k141_21_11 and k141_69_54.
- ATP [cytosol] + H2O [cytosol] + Sodium [cytosol] -> ADP [cytosol] + H+ [cytosol] + Sodium [extracellular space] + Phosphate [cytosol]. Sodium transport out via ABC system (EC 3.6.3.15, 3.6.3.7), encoded by k141_135_26 or (k141_79_4 and k141_79_5).
- H+ + Oxaloacetate -> CO2 + Pyruvate in the cytosol. Oxaloacetate decarboxylase (EC 1.1.1.38, 1.1.1.40, 4.1.1.3), encoded by k141_137_103 or k141_57_16 or (k141_57_16 and k141_68_75).
- H+ [cytosol] + 2 Sodium [cytosol] + Oxaloacetate [cytosol] -> CO2 [cytosol] + 2 Sodium [periplasm] + Pyruvate [cytosol]. Oxaloacetate decarboxylase sodium pump, encoded by k141_57_16.
- Acetaldehyde + H+ + NADH <-> Ethanol + NAD+ in the cytosol. Alcohol dehydrogenase  reverse rxn  acetaldehyde   ethanol (EC 1.1.1.1, 1.1.1.71), encoded by k141_70_82.
- Ethanol + NAD+ <-> Acetaldehyde + H+ + NADH in the cytosol. Alcohol dehydrogenase (ethanol) (EC 1.1.1.1, 1.1.1.71), encoded by k141_173_13 or k141_18_2.